Cardiolipin Biosynthesis CL(14:0/15:0/18:2(9Z,11Z)/a-21:0) (PW201121)

Organism: Homo sapiens
Category: Metabolic

Summary:
Cardiolipin (CL) is an important component of the inner mitochondrial membrane where it constitutes about 20% of the total lipid composition. It is essential for the optimal function of numerous enzymes that are involved in mitochondrial energy metabolism (Wikipedia). Cardiolipin biosynthesis occurs mainly in the mitochondria, but there also exists an alternative synthesis route for CDP-diacylglycerol that takes place in the endoplasmic reticulum. This second route may supplement this pathway. All membrane-localized enzymes are coloured dark green in the image. First, dihydroxyacetone phosphate (or glycerone phosphate) from glycolysis is used by the cytosolic enzyme glycerol-3-phosphate dehydrogenase [NAD(+)] to synthesize sn-glycerol 3-phosphate. Second, the mitochondrial outer membrane enzyme glycerol-3-phosphate acyltransferase esterifies an acyl-group to the sn-1 position of sn-glycerol 3-phosphate to form 1-acyl-sn-glycerol 3-phosphate (lysophosphatidic acid or LPA). Third, the enzyme 1-acyl-sn-glycerol-3-phosphate acyltransferase converts LPA into phosphatidic acid (PA or 1,2-diacyl-sn-glycerol 3-phosphate) by esterifying an acyl-group to the sn-2 position of the glycerol backbone. PA is then transferred to the inner mitochondrial membrane to continue cardiolipin synthesis. Fourth, magnesium-dependent phosphatidate cytidylyltransferase catalyzes the conversion of PA into CDP-diacylglycerol. Fifth, CDP-diacylglycerol--glycerol-3-phosphate 3-phosphatidyltransferase synthesizes phosphatidylglycerophosphate (PGP). Sixth, phosphatidylglycerophosphatase and protein-tyrosine phosphatase dephosphorylates PGP to form phosphatidylglycerol (PG). Last, cardiolipin synthase catalyzes the synthesis of cardiolipin by transferring a phosphatidyl group from a second CDP-diacylglycerol to PG. It requires a divalent metal cation cofactor.

Reactions among these elements:
1. Dihydroxyacetone phosphate + NADH => Glycerol 3-phosphate + NAD; catalysed by Glycerol-3-phosphate dehydrogenase [NAD(+)], cytoplasmic (GPD1)
2. CDP-DG(14:0/15:0) + Glycerol 3-phosphate => PGP(14:0/15:0) + Cytidine monophosphate; catalysed by CDP-diacylglycerol--glycerol-3-phosphate 3-phosphatidyltransferase, mitochondrial
3. Tetradecanoyl-CoA  + Glycerol 3-phosphate => Coenzyme A + LysoPA(14:0/0:0); catalysed by Glycerol-3-phosphate acyltransferase (GPAM), glycerol-3-phosphate acyltransferase
4. LysoPA(14:0/0:0) + Pentadecanoyl-CoA => Coenzyme A + PA(14:0/15:0); catalysed by 1-Acyl-sn-glycerol-3-phosphate acyltransferase epsilon

Proteins:
Glycerol-3-phosphate dehydrogenase [NAD(+)], cytoplasmic (GPD1, P21695); 1-Acyl-sn-glycerol-3-phosphate acyltransferase epsilon (AGPAT5, Q9NUQ2); Phosphatidate cytidylyltransferase 2 (CDS2, O95674); CDP-diacylglycerol--glycerol-3-phosphate 3-phosphatidyltransferase, mitochondrial (PGS1, Q32NB8); Phosphatidylglycerophosphatase and protein-tyrosine phosphatase 1 (PTPMT1, Q8WUK0); Cardiolipin synthase (CRLS1, Q9UJA2); Glycerol-3-phosphate acyltransferase

Genes in the diagram:
GPAM

Metabolites:
CDP-DG(14:0/15:0); CDP-DG(18:2(9Z,11Z)/a-21:0); Coenzyme A; Cytidine monophosphate; Cytidine triphosphate; Dihydroxyacetone phosphate; Glycerol 3-phosphate; Hydrogen Ion; LysoPA(14:0/0:0); NAD; NADH; PA(14:0/15:0); Pentadecanoyl-CoA; PG(16:0/16:0); PGP(14:0/15:0); Phosphate; Pyrophosphate; Tetradecanoyl-CoA ; Water

References:
PMID 16678169, PMID 21173190, PMID 22409430, PMID 16460752